Folate Metabolism in Mus musculus
Subsystem of RAW264_7 (rutaolta/scientific_python), a genome-scale metabolic model of Mus musculus. It holds 19 reactions and 10 genes.

- Folate + NADPH -> 7;8-Dihydrofolate + NADP+ in the cytoplasm. Folate reductase (EC 1.5.1.3), encoded by Dhfr.
- 7;8-Dihydrofolate + H+ + NADPH <-> NADP+ + 5;6;7;8-Tetrahydrofolate in the cytoplasm. Dihydrofolate reductase (EC 1.5.1.3), encoded by Dhfr.
- ATP + Formate + 5;6;7;8-Tetrahydrofolate -> 10-Formyltetrahydrofolate + ADP + Phosphate in the cytoplasm. FTHFL, encoded by (Mthfd1) or (S0001).
- 10-Formyltetrahydrofolate + H2O + NADP+ -> CO2 + H+ + NADPH + 5;6;7;8-Tetrahydrofolate in the cytoplasm. 10-formyltetrahydrofolate:NADP+ oxidoreductase (EC 1.5.1.6), encoded by Aldh1l1.
- H2O + 5;10-Methenyltetrahydrofolate <-> 10-Formyltetrahydrofolate + H+ in the cytoplasm. Methenyltetrahydrofolate cyclohydrolase (EC 1.5.1.15, 3.5.4.9), encoded by (Mthfd1) or (S0001) or (S0001).
- 4 ATP + 7;8-Dihydrofolate + 4 L-Glutamate -> pentaglutamyl folate (DHF) + 4 ADP + 4 H+ + 4 Phosphate in the mitochondrion. Folylpolyglutamate synthetase (DHF), mitochondrial, encoded by Fpgs.
- pentaglutamyl folate (DHF) + ATP + L-Glutamate -> haxglutamyl folate (DHF) + ADP + H+ + Phosphate in the mitochondrion. Folylpolyglutamate  synthetase (DHF), mitochondrial, encoded by Fpgs.
- 5-Formiminotetrahydrofolate + 2 H+ -> 5;10-Methenyltetrahydrofolate + Ammonium in the cytoplasm. Formimidoyltransferase cyclodeaminase reversible (EC 4.3.1.4), encoded by (Ftcd) or (Ftcd).
- 5;10-Methylenetetrahydrofolate + NADP+ <-> 5;10-Methenyltetrahydrofolate + NADPH in the cytoplasm. Methylenetetrahydrofolate dehydrogenase (NADP) (EC 1.5.1.5), encoded by Mthfd1.
- 5;10-Methylenetetrahydrofolate + NAD+ <-> 5;10-Methenyltetrahydrofolate + NADH in the cytoplasm. MTHFD2 (EC 1.5.1.15), encoded by (S0001) or (S0001).
- ATP + Formate + 5;6;7;8-Tetrahydrofolate -> 10-Formyltetrahydrofolate + ADP + Phosphate in the mitochondrion. FTHFLm, encoded by Mthfd1l.
- 10-Formyltetrahydrofolate + 4 ATP + 4 L-Glutamate -> 10-formyltetrahydrofolate-[Glu](5) + 4 ADP + 4 H+ + 4 Phosphate in the mitochondrion. Folylpolyglutamate synthetase (10fthf), mitochondrial, encoded by Fpgs.
- H2O + 5;10-Methenyltetrahydrofolate <-> 10-Formyltetrahydrofolate + H+ in the mitochondrion. Methenyltetrahydrifikate cyclohydrolase  mitochondrial (EC 1.5.1.15, 3.5.4.9), encoded by (Mthfd1l) or (Mthfd2).
- 10-formyltetrahydrofolate-[Glu](5) + 4 H2O -> 10-Formyltetrahydrofolate + 4 L-Glutamate in the lysosome. Gamma-glutamyl hydrolase (10FTHF5GLU), lysosomal, encoded by Ggh.
- haxglutamyl folate (DHF) + H2O -> pentaglutamyl folate (DHF) + L-Glutamate in the lysosome. Gamma-glutamyl hydrolase (6DHF), lysosomal, encoded by Ggh.
- pentaglutamyl folate (DHF) + 4 H2O -> 7;8-Dihydrofolate + 4 L-Glutamate in the lysosome. Gamma-glutamyl hydrolase (5DHF), lysosomal, encoded by Ggh.
- 5;10-Methylenetetrahydrofolate + NAD+ <-> 5;10-Methenyltetrahydrofolate + NADH in the mitochondrion. Methylenetetrahydrofolate dehydrogenase (NAD), mitochondrial (EC 1.5.1.15), encoded by Mthfd2.
- 5;10-Methylenetetrahydrofolate + NADP+ <-> 5;10-Methenyltetrahydrofolate + NADPH in the mitochondrion. Methylenetetrahydrofolate dehydrogenase  NADP   mitochondrial (EC 1.5.1.5), encoded by (Mthfd1l) or (Mthfd2).
- 2 H+ + 5;10-Methylenetetrahydrofolate + NADPH -> 5-Methyltetrahydrofolate + NADP+ in the cytoplasm. 5 10 methylenetetrahydrofolatereductase  NADPH (EC 1.5.1.20), encoded by Mthfr.

Genes: Dhfr, Fpgs, Ftcd, Aldh1l1, Mthfd1, S0001, Mthfd1l, Ggh, Mthfd2, Mthfr